One subsystem of Lactobacillus jensenii IM18-1 (Tjmoutinho/Lactobacillus), a genome-scale metabolic model of Lactobacillus jensenii: 9 reactions and 8 genes.
The model file names no subsystems; reactions are grouped by the subsystem or pathway that their identifiers have in BiGG, VMH, KEGG or MetaCyc, so a group may be only a fragment of its pathway.

reaction | equation | compartment | EC | gene rule | PMID
ATP:(R)-mevalonate 5-phosphotransferase | ATP + Mevalonic acid <=> ADP + H+ + 5-phosphomevalonate | cytosol | 2.7.1.36 | 1434653_._3_._peg_._1403 or 1434653_._3_._peg_._1239 | -
ATP:(R)-5-phosphomevalonate phosphotransferase | ATP + H+ + 5-phosphomevalonate <=> ADP + 5-diphosphomevalonate | cytosol | 2.7.4.2 | 1434653_._3_._peg_._1401 | -
ATP:(R)-5-diphosphomevalonate carboxy-lyase (adding ATP; isopentenyl-diphosphate-forming) | ATP + 5-diphosphomevalonate => ADP + Phosphate + CO2 + Isopentenyldiphosphate | cytosol | 4.1.1.33 | 1434653_._3_._peg_._1402 | -
Isopentenyl-diphosphate delta3-delta2-isomerase | Isopentenyldiphosphate <=> DMAPP | cytosol | 5.3.3.2 | 1434653_._3_._peg_._1400 | -
Dimethylallyl-diphosphate:isopentenyl-diphosphate | Isopentenyldiphosphate + DMAPP => PPi + H+ + Geranyldiphosphate | cytosol | 2.5.1.1 | 1434653_._3_._peg_._7 | -
Geranyl-diphosphate:isopentenyl-diphosphate geranyltrans-transferase | Isopentenyldiphosphate + Geranyldiphosphate => PPi + H+ + Farnesyldiphosphate | cytosol | 2.5.1.10 | 1434653_._3_._peg_._7 or 1434653_._3_._peg_._7 | -
Undecaprenyl diphosphate synthase | 8 Isopentenyldiphosphate + Farnesyldiphosphate <=> 8 PPi + 8 H+ + Bactoprenyl diphosphate | cytosol | 2.5.1.31 | 1434653_._3_._peg_._1132 | -
(2E,6E)-farnesyl-diphosphate:isopentenyl-diphosphate farnesyltranstransferase (adding 3 isopentenyl units) | 3 Isopentenyldiphosphate + Farnesyldiphosphate => 3 PPi + 3 H+ + all-trans-Hexaprenyl diphosphate | cytosol | 2.5.1.83 | - | -
(R)-Mevalonate:NAD+ oxidoreductase (CoA-acetylating) | 2 NAD + CoA + Mevalonic acid <=> 2 NADH + 2 H+ + HMG-CoA | cytosol | 1.1.1.88 | 1434653_._3_._peg_._1699 | -

Subsystem: Terpenoid backbone biosynthesis